One subsystem of AGORA2 Bacteroides fragilis CL05T12C13, a genome-scale metabolic model of Bacteroides fragilis CL05T12C13, version 2.01: 4 reactions and 4 genes.

- D-arabino-6-Phospho-hex-3-ulose ⇌ D-Fructose 6-phosphate in the cytosol. 6-phospho-3-hexuloisomerase (EC 5.3.1.27), encoded by HMPREF1080_RS06010 or WP_005803483.1.
- Coenzyme F420 [cytosol] + Hydrogen [cytosol] + 2 H+ [cytosol] → Reduced coenzyme F420 [cytosol] + 2 H+ [periplasm]. Coenzyme F420 hydrogenase, periplasmatic, no gene assigned.
- alpha,beta-Dihydroxyethyl-ThDP + formaldehyde ⇌ glycerone + H+ + Thiamine diphosphate in the cytosol. alpha,beta-Dihydroxyethyl-TPP:formaldehyde glycolaldehydetransferase, encoded by WP_005804057.1 or WP_005801325.1.
- formaldehyde + D-xylulose 5-phosphate(2-) ⇌ glycerone + Glyceraldehyde 3-phosphate in the cytosol. D-Xylulose-5-phosphate:formaldehyde glycolaldehydetransferase, encoded by WP_005801325.1 or WP_005804057.1.

Subsystem: Methane metabolism